SRR9205925.asm1 (Gibbons-Lab/2021_microbiome_course_data): Cell Envelope Biosynthesis
Organism: an organism or community that the file does not name
44 reactions and 32 genes.
The model file names no subsystems; reactions are grouped by the subsystem or pathway that their identifiers have in BiGG, VMH, KEGG or MetaCyc, so a group may be only a fragment of its pathway.

- (R)-3-Hydroxyoctanoyl-[acyl-carrier protein] → H2O + Trans-Oct-2-enoyl-[acyl-carrier protein] in the cytosol. 3-hydroxyacyl-[acyl-carrier-protein] dehydratase (n-C8:0) (EC 2.3.1.-, 2.3.1.85, 2.3.1.86, 4.2.1.58, 4.2.1.59, 4.2.1.61), encoded by k141_121_133.
- H+ + NADH + Trans-Oct-2-enoyl-[acyl-carrier protein] → NAD+ + Octanoyl-ACP (n-C8:0ACP) in the cytosol. Enoyl-[acyl-carrier-protein] reductase (NADH) (n-C8:0) (EC 2.3.1.-), encoded by k141_112_44.
- H2O + Octanoyl-ACP (n-C8:0ACP) → Acyl carrier protein + H+ + Octanoate (n-C8:0) in the cytosol. Fatty-acyl-ACP hydrolase (EC 3.1.2.21), no gene assigned.
- Acyl carrier protein + ATP + Tetradecenoate (n-C14:1) → AMP + Diphosphate + Cis-tetradec-7-enoyl-[acyl-carrier protein] (n-C14:1) in the cytosol. Acyl-[acyl-carrier-protein] synthetase  (n-C14:1) (EC 6.2.1.20), encoded by k141_106_123 or k141_116_59 or (k141_116_59 and k141_61_17).
- Acyl carrier protein + ATP + Hexadecenoate (n-C16:1) → AMP + Cis-hexadec-9-enoyl-[acyl-carrier protein] (n-C16:1) + Diphosphate in the cytosol. Acyl-[acyl-carrier-protein] synthetase  (n-C16:1), encoded by k141_106_123 or k141_116_59 or (k141_116_59 and k141_61_17).
- Acyl carrier protein + ATP + Dodecanoate (n-C12:0) → AMP + Dodecanoyl-ACP (n-C12:0ACP) + Diphosphate in the cytosol. Acyl-[acyl-carrier-protein] synthetase  (n-C12:0) (EC 6.2.1.), encoded by k141_106_123 or k141_116_59 or (k141_116_59 and k141_61_17).
- Acyl carrier protein + ATP + Octanoate (n-C8:0) → AMP + Octanoyl-ACP (n-C8:0ACP) + Diphosphate in the cytosol. Acyl-[acyl-carrier-protein] synthetase  (n-C8:0) (EC 6.2.1.), encoded by k141_106_123 or k141_116_59 or (k141_116_59 and k141_61_17).
- 2 D-Alanine + ATP ⇌ ADP + D-Alanyl-D-alanine + H+ + Phosphate in the cytosol. D-alanine-D-alanine ligase (reversible) (EC 6.3.2.4), encoded by k141_128_39 or k141_133_92 or k141_41_35.
- D-Alanyl-D-alanine + ATP + UDP-N-acetylmuramoyl-L-alanyl-D-gamma-glutamyl-meso-2,6-diaminopimelate → ADP + H+ + Phosphate + UDP-N-acetylmuramoyl-L-alanyl-D-glutamyl-meso-2,6-diaminopimeloyl-D-alanyl-D-alanine in the cytosol. UDP-N-acetylmuramoyl-L-alanyl-D-glutamyl-meso-2,6-diaminopimeloyl-D-alanyl-D-alanine synthetase (EC 6.3.2.10), encoded by k141_83_141.
- Undecaprenyl phosphate + UDP-N-acetylmuramoyl-L-alanyl-D-glutamyl-meso-2,6-diaminopimeloyl-D-alanyl-D-alanine → Undecaprenyl-diphospho-N-acetylmuramoyl-L-alanyl-D-glutamyl-meso-2,6-diaminopimeloyl-D-alanyl-D-alanine + UMP in the cytosol. Phospho-N-acetylmuramoyl-pentapeptide-transferase (meso-2,6-diaminopimelate) (EC 2.7.8.13), encoded by k141_71_21.
- UDP-N-acetyl-D-glucosamine + Undecaprenyl-diphospho-N-acetylmuramoyl-L-alanyl-D-glutamyl-meso-2,6-diaminopimeloyl-D-alanyl-D-alanine → H+ + Undecaprenyl-diphospho-N-acetylmuramoyl-(N-acetylglucosamine)-L-ala-D-glu-meso-2,6-diaminopimeloyl-D-ala-D-ala + UDP in the cytosol. UDP-N-acetylglucosamine-N-acetylmuramyl-(pentapeptide)pyrophosphoryl-undecaprenol N-acetylglucosamine transferase (EC 2.4.1.227), encoded by k141_71_25.
- ATP [cytosol] + CoA [cytosol] + Decanoate (n-C10:0) [periplasm] + H+ [periplasm] → AMP [cytosol] + Decanoyl-CoA (n-C10:0CoA) [cytosol] + H+ [cytosol] + Diphosphate [cytosol]. Fatty-acid-CoA ligase (decanoate transport via vectoral Co-A coupling), encoded by k141_106_123 or k141_24_47 or k141_31_35 or k141_94_23.
- Decanoyl-CoA (n-C10:0CoA) + H2O → CoA + Decanoate (n-C10:0) + H+ in the cytosol. Fatty-acid-CoA thioesterase (decanoate) (EC 3.1.2.2), no gene assigned.
- ATP [cytosol] + CoA [cytosol] + Dodecanoate (n-C12:0) [periplasm] + H+ [periplasm] → AMP [cytosol] + Dodecanoyl-CoA (n-C12:0CoA) [cytosol] + H+ [cytosol] + Diphosphate [cytosol]. Fatty-acid-CoA ligase (dodecanoate transport via vectoral Co-A coupling), encoded by k141_106_123 or k141_24_47 or k141_31_35 or k141_94_23.
- Dodecanoyl-CoA (n-C12:0CoA) + H2O → CoA + Dodecanoate (n-C12:0) + H+ in the cytosol. Fatty-acid-CoA thioesterase (dodecanoate) (EC 3.1.2.2), no gene assigned.
- ATP [cytosol] + CoA [cytosol] + H+ [periplasm] + Tetradecanoate (n-C14:0) [periplasm] → AMP [cytosol] + H+ [cytosol] + Diphosphate [cytosol] + Tetradecanoyl-CoA (n-C14:0CoA) [cytosol]. Fatty-acid-CoA ligase (tetradecanoate transport via vectoral Co-A coupling), encoded by k141_106_123 or k141_24_47 or k141_31_35 or k141_94_23.
- H2O + Tetradecanoyl-CoA (n-C14:0CoA) → CoA + H+ + Tetradecanoate (n-C14:0) in the cytosol. Fatty-acid-CoA thioesterase (tetradecanoate) (EC 3.1.2.2), no gene assigned.
- ATP [cytosol] + CoA [cytosol] + H+ [periplasm] + Tetradecenoate (n-C14:1) [periplasm] → AMP [cytosol] + H+ [cytosol] + Diphosphate [cytosol] + Tetradecenoyl-CoA (n-C14:1CoA) [cytosol]. Fatty-acid-CoA ligase (tetradecenoate transport via vectoral Co-A coupling), encoded by k141_106_123 or k141_24_47 or k141_31_35 or k141_94_23.
- H2O + Tetradecenoyl-CoA (n-C14:1CoA) → CoA + H+ + Tetradecenoate (n-C14:1) in the cytosol. Fatty-acid-CoA thioesterase (tetradecenoate), no gene assigned.
- ATP [cytosol] + CoA [cytosol] + H+ [periplasm] + Hexadecanoate (n-C16:0) [periplasm] → AMP [cytosol] + H+ [cytosol] + Palmitoyl-CoA (n-C16:0CoA) [cytosol] + Diphosphate [cytosol]. Fatty-acid-CoA ligase (hexadecanoate transport via vectoral Co-A coupling), encoded by k141_106_123 or k141_24_47 or k141_31_35 or k141_94_23.
- H2O + Palmitoyl-CoA (n-C16:0CoA) → CoA + H+ + Hexadecanoate (n-C16:0) in the cytosol. Fatty-acid-CoA thioesterase (hexadecanoate) (EC 3.1.2.2, 3.1.2.22), no gene assigned.
- ATP [cytosol] + CoA [cytosol] + H+ [periplasm] + Hexadecenoate (n-C16:1) [periplasm] → AMP [cytosol] + H+ [cytosol] + Hexadecenoyl-CoA (n-C16:1CoA) [cytosol] + Diphosphate [cytosol]. Fatty-acid-CoA ligase (hexadecenoate transport via vectoral Co-A coupling), encoded by k141_106_123 or k141_24_47 or k141_31_35 or k141_94_23.
- H2O + Hexadecenoyl-CoA (n-C16:1CoA) → CoA + H+ + Hexadecenoate (n-C16:1) in the cytosol. Fatty-acid-CoA thioesterase (hexadecenoate), no gene assigned.
- ATP [cytosol] + CoA [cytosol] + H+ [periplasm] + Octadecanoate (n-C18:0) [periplasm] → AMP [cytosol] + H+ [cytosol] + Diphosphate [cytosol] + Stearoyl-CoA (n-C18:0CoA) [cytosol]. Fatty-acid-CoA ligase (octadecanoate transport via vectoral Co-A coupling), encoded by k141_106_123 or k141_24_47 or k141_31_35 or k141_94_23.
- H2O + Stearoyl-CoA (n-C18:0CoA) → CoA + H+ + Octadecanoate (n-C18:0) in the cytosol. Fatty-acid-CoA thioesterase (octadecanoate) (EC 3.1.2.2), no gene assigned.
- ATP [cytosol] + CoA [cytosol] + H+ [periplasm] + Octadecenoate (n-C18:1) [periplasm] → AMP [cytosol] + H+ [cytosol] + Octadecenoyl-CoA (n-C18:1CoA) [cytosol] + Diphosphate [cytosol]. Fatty-acid-CoA ligase (octadecenoate transport via vectoral Co-A coupling), encoded by k141_106_123 or k141_24_47 or k141_31_35 or k141_94_23.
- ATP [cytosol] + CoA [cytosol] + H+ [periplasm] + Hexanoate (n-C6:0) [periplasm] → AMP [cytosol] + H+ [cytosol] + Hexanoyl-CoA (n-C6:0CoA) [cytosol] + Diphosphate [cytosol]. Fatty-acid-CoA ligase (hexanoate transport via vectoral Co-A coupling), encoded by k141_106_123 or k141_24_47 or k141_31_35 or k141_94_23.
- H2O + Hexanoyl-CoA (n-C6:0CoA) → CoA + H+ + Hexanoate (n-C6:0) in the cytosol. Fatty-acid-CoA thioesterase (hexanoate), no gene assigned.
- ATP [cytosol] + CoA [cytosol] + H+ [periplasm] + Octanoate (n-C8:0) [periplasm] → AMP [cytosol] + H+ [cytosol] + Octanoyl-CoA (n-C8:0CoA) [cytosol] + Diphosphate [cytosol]. Fatty-acid-CoA ligase (octanoate transport via vectoral Co-A coupling), encoded by k141_106_123 or k141_24_47 or k141_31_35 or k141_94_23.
- Acetyl-CoA + D-Glucosamine 1-phosphate → N-Acetyl-D-glucosamine 1-phosphate + CoA + H+ in the cytosol. Glucosamine-1-phosphate N-acetyltransferase (EC 2.3.1.157, 2.3.1.4), encoded by k141_14_23 or k141_24_22 or k141_41_47.
- N-Acetyl-D-glucosamine 1-phosphate + H+ + UTP → Diphosphate + UDP-N-acetyl-D-glucosamine in the cytosol. UDP-N-acetylglucosamine diphosphorylase (EC 2.7.7.23), encoded by k141_14_23 or k141_24_22 or k141_41_47.
- Phosphoenolpyruvate + UDP-N-acetyl-D-glucosamine → Phosphate + UDP-N-acetyl-3-O-(1-carboxyvinyl)-D-glucosamine in the cytosol. UDP-N-acetylglucosamine 1-carboxyvinyltransferase (EC 2.5.1.7), encoded by k141_133_46.
- H+ + NADPH + UDP-N-acetyl-3-O-(1-carboxyvinyl)-D-glucosamine → NADP+ + UDP-N-acetylmuramate in the cytosol. UDP-N-acetylenolpyruvoylglucosamine reductase (EC 1.3.1.98), encoded by k141_41_143.
- L-Alanine + ATP + UDP-N-acetylmuramate → ADP + H+ + Phosphate + UDP-N-acetylmuramoyl-L-alanine in the cytosol. UDP-N-acetylmuramoyl-L-alanine synthetase (EC 6.3.2.8), encoded by k141_71_23 or k141_71_27.
- ATP + D-Glutamate + UDP-N-acetylmuramoyl-L-alanine → ADP + H+ + Phosphate + UDP-N-acetylmuramoyl-L-alanyl-D-glutamate in the cytosol. UDP-N-acetylmuramoyl-L-alanyl-D-glutamate synthetase (EC 6.3.2.9), encoded by k141_71_23.
- Meso-2,6-Diaminoheptanedioate + ATP + UDP-N-acetylmuramoyl-L-alanyl-D-glutamate → ADP + H+ + Phosphate + UDP-N-acetylmuramoyl-L-alanyl-D-gamma-glutamyl-meso-2,6-diaminopimelate in the cytosol. UDP-N-acetylmuramoyl-L-alanyl-D-glutamyl-meso-2,6-diaminopimelate synthetase (EC 6.3.2.13), encoded by k141_71_20.
- D-Glucose 1-phosphate + H+ + UTP → Diphosphate + UDPglucose in the cytosol. UTP-glucose-1-phosphate uridylyltransferase (irreversible) (EC 2.7.7.64, 2.7.7.9), encoded by k141_14_23 or k141_24_9.
- D-Fructose 6-phosphate + L-Glutamine → D-Glucosamine 6-phosphate + L-Glutamate in the cytosol. Glutamine-fructose-6-phosphate transaminase (EC 2.6.1.16), encoded by k141_67_19.
- D-Glucosamine 1-phosphate ⇌ D-Glucosamine 6-phosphate in the cytosol. Phosphoglucosamine mutase (EC 5.4.2.10), encoded by k141_112_37 or k141_66_7.
- D-Glutamate ⇌ L-Glutamate in the cytosol. Glutamate racemase (EC 5.1.1.3), encoded by k141_128_30.
- GDP + H+ + D-Mannose 1-phosphate → GDP-D-mannose + Phosphate in the cytosol. Mannose-1-phosphate guanylyltransferase (GDP) (EC 2.7.7.22), encoded by k141_24_9 or k141_67_23 or k141_94_22.
- H2O + 1D-myo-Inositol 1-phosphate → Myo-Inositol + Phosphate in the cytosol. Myo-inositol 1-phosphatase (EC 3.1.3.25), encoded by k141_94_42.
- H2O + Undecaprenyl diphosphate → H+ + Phosphate + Undecaprenyl phosphate in the cytosol. Undecaprenyl-diphosphatase, encoded by k141_38_46 or k141_81_9.
- H2O + Undecaprenyl diphosphate → H+ + Phosphate + Undecaprenyl phosphate in the extracellular space. Undecaprenyl-diphosphatase (periplasm), encoded by k141_38_46.